Helicobacter_pylori_oki673_SEED_model (emmamglass/reconstructor): Terpenoid backbone biosynthesis
Organism: Helicobacter pylori oki673
12 reactions and 6 genes.
The model file names no subsystems; reactions are grouped by the subsystem or pathway that their identifiers have in BiGG, VMH, KEGG or MetaCyc, so a group may be only a fragment of its pathway.

1. dimethyallyl diphosphate:NADP+ oxidoreductase, EC 1.17.1.2
   NADPH + H+ + 1-Hydroxy-2-methyl-2-butenyl 4-diphosphate -> H2O + NADP + DMAPP  (cytosol_0)
   Genes: fig|1382925.3.peg.1068

2. Dimethylallyl-diphosphate:isopentenyl-diphosphate, EC 2.5.1.1
   Isopentenyldiphosphate + DMAPP <-> PPi + H+ + Geranyldiphosphate  (cytosol_0)
   Genes: unknown genes and fig|1382925.3.peg.962

3. Geranyl-diphosphate:isopentenyl-diphosphate geranyltrans-transferase, EC 2.5.1.10
   Isopentenyldiphosphate + Geranyldiphosphate <-> PPi + H+ + Farnesyldiphosphate  (cytosol_0)
   Genes: unknown genes and fig|1382925.3.peg.962) or fig|1382925.3.peg.962

4. Undecaprenyl diphosphate synthase, EC 2.5.1.31
   8 Isopentenyldiphosphate + Farnesyldiphosphate <-> 8 PPi + 8 H+ + Bactoprenyl diphosphate  (cytosol_0)
   Genes: fig|1382925.3.peg.1238

5. Isopentenyl-diphosphate delta3-delta2-isomerase, EC 5.3.3.2
   DMAPP -> Isopentenyldiphosphate  (cytosol_0)
   Genes: unknown gene

6. 1-Deoxy-D-xylulose-5-phosphate isomeroreductase, EC 1.1.1.267
   NADP + 2-C-methyl-D-erythritol4-phosphate <-> NADPH + H+ + 1-deoxy-D-xylulose5-phosphate  (cytosol_0)
   Genes: fig|1382925.3.peg.240

7. 1-hydroxy-2-methyl-2-(E)-butenyl 4-diphosphate reductase (dmpp), EC 1.17.1.2
   NADH + H+ + 1-Hydroxy-2-methyl-2-butenyl 4-diphosphate -> H2O + NAD + DMAPP  (cytosol_0)
   Genes: fig|1382925.3.peg.1068

8. isopentenyl diphosphate NAD plus oxidoreductase, EC 1.17.1.2
   NADH + H+ + 1-Hydroxy-2-methyl-2-butenyl 4-diphosphate -> H2O + NAD + Isopentenyldiphosphate  (cytosol_0)
   Genes: fig|1382925.3.peg.1068

9. CTP: 2-C-Methyl-D-erythritol 4-phosphate cytidylyltransferase, EC 2.7.7.60
   CTP + 2-C-methyl-D-erythritol4-phosphate <-> PPi + 4--cytidine5-diphospho-2-C-methyl-D-erythritol  (cytosol_0)
   Genes: fig|1382925.3.peg.452

10. ATP 4 Cytidine 5 diphospho 2 C methyl D erythritol 2 phosphotransferase, EC 2.7.1.148
   ATP + 4--cytidine5-diphospho-2-C-methyl-D-erythritol <-> ADP + H+ + 2-phospho-4--cytidine5-diphospho-2-C-methyl-D-erythritol  (cytosol_0)
   Genes: fig|1382925.3.peg.1459

11. 2 Phospho 4 cytidine 5 diphospho 2 C methyl D erythritol CMP lyase cyclizing, EC 4.6.1.12
   2-phospho-4--cytidine5-diphospho-2-C-methyl-D-erythritol <-> CMP + 2-C-methyl-D-erythritol2-4-cyclodiphosphate  (cytosol_0)
   Genes: fig|1382925.3.peg.452

12. isopentenyl-diphosphate:NAD(P)+ oxidoreductase, EC 1.17.1.2
   NADPH + H+ + 1-Hydroxy-2-methyl-2-butenyl 4-diphosphate -> H2O + NADP + Isopentenyldiphosphate  (cytosol_0)
   Genes: fig|1382925.3.peg.1068